seed:Acetyl-CoA fermentation to Butyrate/AcetylCoA to CrotonoylCoA in Escherichia coli K-12
Subsystem of Escherichia coli str. K-12 substr. MG1655 (brsynth/rpExtractSink), a genome-scale metabolic model of Escherichia coli K-12. It holds 4 reactions and 5 genes.
The model file names no subsystems; reactions are grouped by the subsystem or pathway that their identifiers have in BiGG, VMH, KEGG or MetaCyc, so a group may be only a fragment of its pathway.

- H2O + (2E)-butenoyl-CoA <=> (3S)-hydroxybutanoyl-CoA in the cytoplasm. R2460D271 (EC 4.2.1.150, 4.2.1.17, 4.2.1.55), encoded by FADB_ECOLI or FADJ_ECOLI. Rhea 26558, 26559; KEGG R03026; MetaNetX MNXR97883.
- (3S)-hydroxybutanoyl-CoA + NAD(+) => H(+) + NADH + acetoacetyl-CoA in the cytoplasm. RDE884053 (EC 1.1.1.35), encoded by FADB_ECOLI or FADJ_ECOLI. Rhea 30799, 30800; KEGG R01975; MetaNetX MNXR100541.
- CoA + acetoacetyl-CoA <=> 2 acetyl-CoA in the cytoplasm. R43732CB3_1 (EC 2.3.1.9), encoded by ATOB_ECOLI. Rhea 21036, 21037; KEGG R00238; MetaNetX MNXR95194.
- CoA + acetoacetyl-CoA => 2 acetyl-CoA in the cytoplasm. R43732CB3_2 (EC 2.3.1.9), encoded by FADA_ECOLI or FADI_ECOLI. Rhea 21036, 21037; KEGG R00238; MetaNetX MNXR95194.